AGE-RAGE signaling pathway in diabetic complications in Saccharomyces cerevisiae S288C
Subsystem of The Consensus Genome-Scale Metabolic Model of Yeast (hongzhonglu/digital_cell_course), a genome-scale metabolic model of Saccharomyces cerevisiae S288C. It holds 16 reactions and 1 gene.

1. PI 4,5-P2 phospholipase C (1-16:0, 2-16:1), cytoplasm, EC 3.1.4.11
   H2O + 1-phosphatidyl-1D-myo-inositol 4,5-bisphosphate (1-16:0, 2-16:1) → H+ + diglyceride (1-16:0, 2-16:1) + 1D-myo-inositol 1,4,5-trisphosphate  (cytoplasm)
   Genes: PLC1 [YPL268W]
   Evidence: PMID 17382260

2. PI 4,5-P2 phospholipase C (1-16:1, 2-16:1), cytoplasm, EC 3.1.4.11
   H2O + 1-phosphatidyl-1D-myo-inositol 4,5-bisphosphate (1-16:1, 2-16:1) → H+ + 1D-myo-inositol 1,4,5-trisphosphate + diglyceride (1-16:1, 2-16:1)  (cytoplasm)
   Genes: PLC1 [YPL268W]
   Evidence: PMID 17382260

3. PI 4,5-P2 phospholipase C (1-18:0, 2-16:1), cytoplasm, EC 3.1.4.11
   H2O + 1-phosphatidyl-1D-myo-inositol 4,5-bisphosphate (1-18:0, 2-16:1) → H+ + 1D-myo-inositol 1,4,5-trisphosphate + diglyceride (1-18:0, 2-16:1)  (cytoplasm)
   Genes: PLC1 [YPL268W]
   Evidence: PMID 17382260

4. PI 4,5-P2 phospholipase C (1-18:1, 2-16:1), cytoplasm, EC 3.1.4.11
   H2O + 1-phosphatidyl-1D-myo-inositol 4,5-bisphosphate (1-18:1, 2-16:1) → H+ + 1D-myo-inositol 1,4,5-trisphosphate + diglyceride (1-18:1, 2-16:1)  (cytoplasm)
   Genes: PLC1 [YPL268W]
   Evidence: PMID 17382260

5. PI 4,5-P2 phospholipase C (1-16:0, 2-18:1), cytoplasm, EC 3.1.4.11
   H2O + 1-phosphatidyl-1D-myo-inositol 4,5-bisphosphate (1-16:0, 2-18:1) → H+ + 1D-myo-inositol 1,4,5-trisphosphate + diglyceride (1-16:0, 2-18:1)  (cytoplasm)
   Genes: PLC1 [YPL268W]
   Evidence: PMID 17382260

6. PI 4,5-P2 phospholipase C (1-16:1, 2-18:1), cytoplasm, EC 3.1.4.11
   H2O + 1-phosphatidyl-1D-myo-inositol 4,5-bisphosphate (1-16:1, 2-18:1) → H+ + 1D-myo-inositol 1,4,5-trisphosphate + diglyceride (1-16:1, 2-18:1)  (cytoplasm)
   Genes: PLC1 [YPL268W]
   Evidence: PMID 17382260

7. PI 4,5-P2 phospholipase C (1-18:0, 2-18:1), cytoplasm, EC 3.1.4.11
   H2O + 1-phosphatidyl-1D-myo-inositol 4,5-bisphosphate (1-18:0, 2-18:1) → H+ + 1D-myo-inositol 1,4,5-trisphosphate + diglyceride (1-18:0, 2-18:1)  (cytoplasm)
   Genes: PLC1 [YPL268W]
   Evidence: PMID 17382260

8. PI 4,5-P2 phospholipase C (1-18:1, 2-18:1), cytoplasm, EC 3.1.4.11
   H2O + 1-phosphatidyl-1D-myo-inositol 4,5-bisphosphate (1-18:1, 2-18:1) → H+ + 1D-myo-inositol 1,4,5-trisphosphate + diglyceride (1-18:1, 2-18:1)  (cytoplasm)
   Genes: PLC1 [YPL268W]
   Evidence: PMID 17382260

9. PI 4,5-P2 phospholipase C (1-16:0, 2-16:1), nucleus, EC 3.1.4.11
   H2O + 1-phosphatidyl-1D-myo-inositol 4,5-bisphosphate (1-16:0, 2-16:1) → 1D-myo-inositol 1,4,5-trisphosphate + H+ + diglyceride (1-16:0, 2-16:1)  (nucleus)
   Genes: PLC1 [YPL268W]
   Evidence: PMID 17382260

10. PI 4,5-P2 phospholipase C (1-16:1, 2-16:1), nucleus, EC 3.1.4.11
   H2O + 1-phosphatidyl-1D-myo-inositol 4,5-bisphosphate (1-16:1, 2-16:1) → 1D-myo-inositol 1,4,5-trisphosphate + H+ + diglyceride (1-16:1, 2-16:1)  (nucleus)
   Genes: PLC1 [YPL268W]
   Evidence: PMID 17382260

11. PI 4,5-P2 phospholipase C (1-18:0, 2-16:1), nucleus, EC 3.1.4.11
   H2O + 1-phosphatidyl-1D-myo-inositol 4,5-bisphosphate (1-18:0, 2-16:1) → 1D-myo-inositol 1,4,5-trisphosphate + H+ + diglyceride (1-18:0, 2-16:1)  (nucleus)
   Genes: PLC1 [YPL268W]
   Evidence: PMID 17382260

12. PI 4,5-P2 phospholipase C (1-18:1, 2-16:1), nucleus, EC 3.1.4.11
   H2O + 1-phosphatidyl-1D-myo-inositol 4,5-bisphosphate (1-18:1, 2-16:1) → 1D-myo-inositol 1,4,5-trisphosphate + H+ + diglyceride (1-18:1, 2-16:1)  (nucleus)
   Genes: PLC1 [YPL268W]
   Evidence: PMID 17382260

13. PI 4,5-P2 phospholipase C (1-16:0, 2-18:1), nucleus, EC 3.1.4.11
   H2O + 1-phosphatidyl-1D-myo-inositol 4,5-bisphosphate (1-16:0, 2-18:1) → 1D-myo-inositol 1,4,5-trisphosphate + H+ + diglyceride (1-16:0, 2-18:1)  (nucleus)
   Genes: PLC1 [YPL268W]
   Evidence: PMID 17382260

14. PI 4,5-P2 phospholipase C (1-16:1, 2-18:1), nucleus, EC 3.1.4.11
   H2O + 1-phosphatidyl-1D-myo-inositol 4,5-bisphosphate (1-16:1, 2-18:1) → 1D-myo-inositol 1,4,5-trisphosphate + H+ + diglyceride (1-16:1, 2-18:1)  (nucleus)
   Genes: PLC1 [YPL268W]
   Evidence: PMID 17382260

15. PI 4,5-P2 phospholipase C (1-18:0, 2-18:1), nucleus, EC 3.1.4.11
   H2O + 1-phosphatidyl-1D-myo-inositol 4,5-bisphosphate (1-18:0, 2-18:1) → 1D-myo-inositol 1,4,5-trisphosphate + H+ + diglyceride (1-18:0, 2-18:1)  (nucleus)
   Genes: PLC1 [YPL268W]
   Evidence: PMID 17382260

16. PI 4,5-P2 phospholipase C (1-18:1, 2-18:1), nucleus, EC 3.1.4.11
   H2O + 1-phosphatidyl-1D-myo-inositol 4,5-bisphosphate (1-18:1, 2-18:1) → 1D-myo-inositol 1,4,5-trisphosphate + H+ + diglyceride (1-18:1, 2-18:1)  (nucleus)
   Genes: PLC1 [YPL268W]
   Evidence: PMID 17382260